combined_model (LewisLabUCSD/celegans_reconciliation): Selenocompound metabolism
Organism: an organism or community that the file does not name
10 reactions and 12 genes.

- Pyridoxine 5-phosphate + Selenocysteine ⇌ H+ + L-Alanine + Selenide + Pyridoxal 5-phosphate in the cytosol. L-selenocysteine selenide-lyase (L-alanine-forming), encoded by F13H8.9.
- 3 H2O + 3 NADP+ + Selenide ⇌ 4 H+ + 3 NADPH + Selenite in the cytosol. Hydrogen selenide:NADP+ oxidoreductase, encoded by trxr-1.
- ATP + H2O + Selenide → AMP + Phosphate + Selenophosphate in the cytosol. ATP:selenide, water phosphotransferase, encoded by seld-1.
- Selenophosphate + O-Phosphoseryl-tRNA(Sec) ⇌ H+ + Diphosphate + L-Selenocysteinyl-tRNA(Sec) in the cytosol. selenophosphate:O-phospho-L-seryl-tRNA(Sec) selenium transferase, encoded by secs-1.
- 0.324 ATP + 2.324 H2O + 2 GTP + L-Selenocysteinyl-tRNA(Sec) → 0.324 ADP + 2.324 H+ + 2.324 Phosphate + 2 GDP + tRNA(Sec) in the cytosol. Selenoprotein synthesis (single aminoacid), encoded by trxr-1.
- S-Adenosyl-L-methionine + Selenide → H+ + S-Adenosyl-L-homocysteine + Methylselenol in the cytosol. S-adenosyl-L-methionine:hydrogen-selenide Se-methyltransferase, encoded by Y53F4B.4 or mett-10.
- H2O + L-Selenomethionine ⇌ H+ + Ammonium + 2-Oxobutanoate + Methylselenol in the cytosol. Selenomethionine methanethiol-lyase (deaminating), encoded by cbl-1 or cth-1 or cth-2.
- Methylselenol → in the cytosol. methylselenol demand, encoded by NA.
- ATP + L-Seryl-tRNA(Sec) ⇌ ADP + O-Phosphoseryl-tRNA(Sec) in the cytosol. L-seryl-tRNA(Sec) kinase, encoded by pstk-1.
- ATP + H+ + Selenate → Diphosphate + Adenylylselenate in the cytosol. ATP:selenate adenylyltransferase, encoded by pps-1.

Genes: trxr-1, F13H8.9, seld-1, secs-1, pstk-1, Y53F4B.4, mett-10, pps-1, cbl-1, cth-1, cth-2, NA